One subsystem of Path2Models BMID000000140737, a genome-scale metabolic model of Prosthecochloris vibrioformis (strain DSM 265): 3 reactions and 4 genes.
The model assigns no subsystems; reactions are grouped by the KEGG pathway of their KEGG reaction, so a group may be only a fragment of its pathway. Arrows are two-way because the pipeline did not curate directions.

reaction | equation | compartment | EC | gene rule | PMID
retinol:NAD+ oxidoreductase | H(+) + NADH(2-) + retinal ⇌ all-trans-retinol + NAD(+) | intracellular | 1.1.1.1, 1.1.1.105 | Cvib_0926 or Cvib_0955 | -
retinol: NADP+ oxidoreductase | H(+) + retinal + NADPH ⇌ all-trans-retinol + NADP(+) | intracellular | 1.1.1.-, 1.1.1.105, 1.1.1.300 | Cvib_0926 or Cvib_0955 | -
retinyl-palmitate palmitohydrolase | H2O + all-trans-retinyl palmitate ⇌ H(+) + palmitate + all-trans-retinol | intracellular | 3.1.1.-, 3.1.1.1, 3.1.1.13, 3.1.1.21, 3.1.1.3, 3.1.1.64 | MetaCyc_GHNQ_392_MONOMER or MetaCyc_GHNQ_1719_MONOMER | -

Genes: Cvib_0926, Cvib_0955, MetaCyc_GHNQ_392_MONOMER, MetaCyc_GHNQ_1719_MONOMER

Subsystem: Retinol metabolism